Lactobacillus brevis strain JK09 (Tjmoutinho/Lactobacillus): Glycolysis / Gluconeogenesis
Organism: Levilactobacillus brevis
22 reactions and 34 genes.
The model file names no subsystems; reactions are grouped by the subsystem or pathway that their identifiers have in BiGG, VMH, KEGG or MetaCyc, so a group may be only a fragment of its pathway.

1. ITP:oxaloacetate carboxy-lyase (adding ITP; phosphoenolpyruvate-forming), EC 4.1.1.32
   Oxaloacetate + ITP <-> CO2 + Phosphoenolpyruvate + IDP  (cytosol)
   Genes: 1580_._133_._peg_._957

2. ATP:pyruvate 2-O-phosphotransferase, EC 2.7.1.40
   ATP + Pyruvate <-> ADP + Phosphoenolpyruvate + H+  (cytosol)
   Genes: 1580_._133_._peg_._841

3. 2-phospho-D-glycerate hydro-lyase (phosphoenolpyruvate-forming), EC 4.2.1.11
   2-Phospho-D-glycerate <-> H2O + Phosphoenolpyruvate  (cytosol)
   Genes: 1580_._133_._peg_._1476 or 1580_._133_._peg_._1607

4. Salicin 6-phosphate glucohydrolase, EC 3.2.1.86
   H2O + Salicin-6P -> beta-D-Glucose 6-phosphate + Saligenin  (cytosol)
   Genes: 1580_._133_._peg_._2124 or 1580_._133_._peg_._2124

5. beta-D-Glucose 6-phosphate ketol-isomerase, EC 5.3.1.9
   beta-D-Glucose 6-phosphate <-> D-fructose-6-phosphate  (cytosol)
   Genes: 1580_._133_._peg_._2785

6. ATP:beta-D-glucose 6-phosphotransferase, EC 2.7.1.1, 2.7.1.2
   ATP + beta-D-Glucose <-> ADP + H+ + beta-D-Glucose 6-phosphate  (cytosol)
   Genes: 1580_._133_._peg_._2670

7. alpha-D-Glucose 6-phosphate ketol-isomerase, EC 5.1.3.15, 5.3.1.9
   D-glucose-6-phosphate <-> beta-D-Glucose 6-phosphate  (cytosol)
   Genes: 1580_._133_._peg_._2785

8. D-Glyceraldehyde-3-phosphate:NAD+ oxidoreductase(phosphorylating), EC 1.2.1.12, 1.2.1.59
   NAD + Phosphate + Glyceraldehyde3-phosphate <-> NADH + H+ + 1,3-Bisphospho-D-glycerate  (cytosol)
   Genes: 1580_._133_._peg_._1604

9. ATP:3-phospho-D-glycerate 1-phosphotransferase, EC 2.7.2.3
   ATP + 3-Phosphoglycerate <-> ADP + 1,3-Bisphospho-D-glycerate  (cytosol)
   Genes: 1580_._133_._peg_._1605

10. GTP:oxaloacetate carboxy-lyase (adding GTP;phosphoenolpyruvate-forming), EC 4.1.1.32
   Oxaloacetate + GTP -> CO2 + GDP + Phosphoenolpyruvate  (cytosol)
   Genes: 1580_._133_._peg_._957

11. (S)-Lactate:NAD+ oxidoreductase, EC 1.1.1.27
   NAD + L-Lactate <-> NADH + Pyruvate + H+  (cytosol)
   Genes: (1580_._133_._peg_._1480 or 1580_._133_._peg_._416) or (1580_._133_._peg_._1480 or 1580_._133_._peg_._416)

12. pyruvate:thiamin diphosphate acetaldehydetransferase (decarboxylating), EC 1.2.4.1, 2.2.1.6, 4.1.1.1
   Pyruvate + TPP + H+ -> CO2 + 2-Hydroxyethyl-ThPP  (cytosol)
   Genes: 1580_._133_._peg_._2095 or (1580_._133_._peg_._1592 and 1580_._133_._peg_._1593)

13. 2-(alpha-Hydroxyethyl)thiamine diphosphate:lipoamide, EC 1.2.4.1
   Lipoamide + 2-Hydroxyethyl-ThPP <-> TPP + S-Acetyldihydrolipoamide  (cytosol)
   Genes: 1580_._133_._peg_._1592 and 1580_._133_._peg_._1593

14. acetyl-CoA:enzyme N6-(dihydrolipoyl)lysine S-acetyltransferase, EC 2.3.1.12
   Acetyl-CoA + Dihydrolipoamide <-> CoA + S-Acetyldihydrolipoamide  (cytosol)
   Genes: 1580_._133_._peg_._1594

15. D-glyceraldehyde-3-phosphate aldose-ketose-isomerase, EC 5.3.1.1
   Glyceraldehyde3-phosphate <-> Glycerone-phosphate  (cytosol)
   Genes: 1580_._133_._peg_._1606

16. D-Glucose-1-phosphate:D-glucose-1-phosphate 6-phosphotransferase, EC 2.7.1.41
   2 H+ + 2 Glucose-1-phosphate <-> D-Glucose + alpha-D-glucose-1,6-biphosphate  (cytosol)
   Genes: 1580_._133_._peg_._1337 or 1580_._133_._peg_._188 or 1580_._133_._peg_._201 or 1580_._133_._peg_._2325

17. D-glucose 1-epimerase, EC 5.1.3.3
   D-Glucose <-> beta-D-Glucose  (cytosol)
   Genes: 1580_._133_._peg_._1638 or 1580_._133_._peg_._2793 or 1580_._133_._peg_._663

18. Arbutin 6-phosphate glucohydrolase, EC 3.2.1.86
   H2O + Arbutin-6P -> Quinol + beta-D-Glucose 6-phosphate  (cytosol)
   Genes: 1580_._133_._peg_._2124 or 1580_._133_._peg_._2124

19. 2-Phospho-D-glycerate 2,3-phosphomutase, EC 5.4.2.1, 5.4.2.11, 5.4.2.12
   2-Phospho-D-glycerate <-> 3-Phosphoglycerate  (cytosol)
   Genes: 1580_._133_._peg_._1729 or 1580_._133_._peg_._562

20. Ethanol:NAD+ oxidoreductase, EC 1.1.1.1, 1.1.1.71
   NAD + Ethanol <-> NADH + H+ + Acetaldehyde  (cytosol)
   Genes: (1580_._133_._peg_._2191 or 1580_._133_._peg_._319 or 1580_._133_._peg_._508 or 1580_._133_._peg_._702) or (1580_._133_._peg_._2191 or 1580_._133_._peg_._319 or 1580_._133_._peg_._508 or 1580_._133_._peg_._702)

21. Acetaldehyde:NAD+ oxidoreductase, EC 1.2.1.3, 1.2.1.5
   H2O + NAD + Acetaldehyde -> NADH + Acetate + 2 H+  (cytosol)
   Genes: 1580_._133_._peg_._2020

22. alpha-D-Glucose 1-phosphate 1,6-phosphomutase, EC 5.4.2.2, 5.4.2.5
   Glucose-1-phosphate <-> D-glucose-6-phosphate  (cytosol)
   Genes: 1580_._133_._peg_._664 or (1580_._133_._peg_._2597 or 1580_._133_._peg_._2792 or 1580_._133_._peg_._643)